Heme synthesis in Klebsiella pneumoniae NTUH K2044
Subsystem of AGORA2 Klebsiella pneumoniae NTUH K2044, a genome-scale metabolic model of Klebsiella pneumoniae NTUH K2044, version 2.01. It holds 9 reactions and 11 genes.
Reactions are grouped by the subsystem they have in other AGORA2 strains.

1. Ferrochelatase, Cytosol
   Fe2+ + Protoporphyrin => 2 H+ + Protoheme  (cytoplasm)
   Genes: KP1_RS06310

2. Heme O synthase, EC 2.5.1.-
   Farnesyl diphosphate + H2O + Protoheme => Heme O + Diphosphate  (cytoplasm)
   Genes: KP1_RS05965

3. glutamate-1-semialdehyde aminotransferase, EC 5.4.3.8
   L-Glutamate 1-semialdehyde <=> 5-Amino-4-oxopentanoate  (cytoplasm)
   Genes: KP1_RS04825

4. Porphobilinogen Synthase, EC 4.2.1.24
   2 5-Amino-4-oxopentanoate => 2 H2O + H+ + Porphobilinogen  (cytoplasm)
   Genes: KP1_RS05585 or KP1_RS26130 or WP_002917672.1

5. Hydroxymethylbilane Synthase, EC 2.5.1.61, 4.3.1.8
   H2O + 4 Porphobilinogen => Hydroxymethylbilane + 4 Ammonium  (cytoplasm)
   Genes: KP1_RS00815

6. Uroporphyrinogen-Iii Synthase, EC 4.2.1.75
   Hydroxymethylbilane => H2O + Uroporphyrinogen III  (cytoplasm)
   Genes: KP1_RS00810 or WP_012737128.1

7. Uroporphyrinogen Decarboxylase (Uroporphyrinogen Iii), EC 4.1.1.37
   4 H+ + Uroporphyrinogen III => 4 CO2 + Coproporphyrinogen III  (cytoplasm)
   Genes: KP1_RS01205

8. Coproporphyrinogen Oxidase (O2 Required), EC 1.3.3.3
   Coproporphyrinogen III + 2 H+ + O2 => 2 CO2 + 2 H2O + Protoporphyrinogen IX  (cytoplasm)
   Genes: KP1_RS18760

9. uroporphyrinogen decarboxylase (uroporphyrinogen I), EC 4.1.1.37
   UroporphyrinogenI + 4 H+ => 4 CO2 + Coproporphyrinogen I  (cytoplasm)
   Genes: KP1_RS01205